Vitamin B6 metabolism in Gardnerella pickettii JCP8017B
Subsystem of 1261063.4 (emmamglass/bacterialvaginosis_interactions), a genome-scale metabolic model of Gardnerella pickettii JCP8017B. It holds 3 reactions and 2 genes.
The model file names no subsystems; reactions are grouped by the subsystem or pathway that their identifiers have in BiGG, VMH, KEGG or MetaCyc, so a group may be only a fragment of its pathway.
Gene identifiers with a prefix, such as gvg:HMPREF0421_20336, appear to be sequence matches in KEGG and can belong to other species.

reaction | equation | compartment | EC | gene rule | PMID
PYRIDOXINE-4-DEHYDROGENASE-RXN | Pyridoxol + NADP <-> Pyridoxal + NADPH + H+ | cytosol | 1.1.1.65 | gvg:HMPREF0421_20336 | -
ATP:pyridoxal 5'-phosphotransferase | ATP + Pyridoxal <-> ADP + Pyridoxal phosphate + H+ | cytosol | 2.7.1.35 | - | -
O-Phospho-4-hydroxy-L-threonine phospho-lyase (adding water) | 4-(Phosphonooxy)-threonine + H2O -> 4-Hydroxy-L-threonine + Phosphate | cytosol | 4.2.3.1 | gvh:HMPREF9231_0704 | -